mevalonate pathway I in an organism or community that the file does not name
Subsystem of L_lactis_NZ9000 (DriesClose/Validation-PaRMMoSaHN), a genome-scale metabolic model of an organism or community that the file does not name. It holds 9 reactions and 6 genes.

1. Acetyl-CoA:acetyl-CoA C-acetyltransferase, EC 2.3.1.16, 2.3.1.9
   2 Acetyl-CoA <-> CoA + Acetoacetyl-CoA  (cytosol)
   Genes: KDHFCO_04870
   KEGG R00238; MetaNetX MNXR95194

2. acetyl-CoA:acetoacetyl-CoA C-acetyltransferase (thioester-hydrolysing, carboxymethyl-forming), EC 2.3.3.10, 4.1.3.5
   H2O + Acetyl-CoA + Acetoacetyl-CoA -> H+ + CoA + HMG-CoA  (cytosol)
   Genes: KDHFCO_04865
   KEGG R01978; MetaNetX MNXR107257

3. (R)-Mevalonate:NADP+ oxidoreductase (CoA acylating), EC 1.1.1.34
   2 H+ + 2 NADPH + HMG-CoA -> 2 NADP + CoA + Mevalonic acid  (cytosol)
   Genes: KDHFCO_04875
   KEGG R02082; MetaNetX MNXR107304

4. ATP:(R)-mevalonate 5-phosphotransferase, EC 2.7.1.36
   ATP + Mevalonic acid -> H+ + ADP + 5-phosphomevalonate  (cytosol)
   Genes: KDHFCO_02220
   KEGG R02245; MetaNetX MNXR101495

5. ATP:(R)-5-phosphomevalonate phosphotransferase, EC 2.7.4.2
   H+ + ATP + 5-phosphomevalonate <-> ADP + 5-diphosphomevalonate  (cytosol)
   KEGG R03245; MetaNetX MNXR103043

6. ATP:(R)-5-diphosphomevalonate carboxy-lyase (adding ATP; isopentenyl-diphosphate-forming), EC 4.1.1.33
   ATP + 5-diphosphomevalonate -> Phosphate + CO2 + ADP + Isopentenyldiphosphate  (cytosol)
   Genes: KDHFCO_02225
   KEGG R01121; MetaNetX MNXR97776

7. Isopentenyl-diphosphate delta3-delta2-isomerase, EC 5.3.3.2
   Isopentenyldiphosphate <-> DMAPP  (cytosol)
   Genes: KDHFCO_02235
   KEGG R01123; MetaNetX MNXR100796

8. butanoyl-CoA:acetyl-CoA C-butanoyltransferase, EC 2.3.1.9, 2.3.1.16
   Acetyl-CoA + Butyryl-CoA <-> CoA + 3-Oxohexanoyl-CoA  (cytosol)
   Genes: KDHFCO_04870
   KEGG R01177; MetaNetX MNXR95196

9. Isopentenyl phosphate isomerase, EC 5.3.3.2
   Isopentenyl phosphate <-> DMAP  (cytosol)
   Genes: KDHFCO_02235